Glycerophospholipid metabolism in Lactobacillus paracasei subsp paracasei ATCC 25302
Subsystem of AGORA2 Lactobacillus paracasei subsp paracasei ATCC 25302, a genome-scale metabolic model of Lactobacillus paracasei subsp paracasei ATCC 25302, version 2.01. It holds 102 reactions and 19 genes.
Reactions are grouped by the subsystem they have in other AGORA2 strains.

- 14-methyl-hexa-decanoyl-ACP + CoA <=> acyl carrier protein + fa12coa,Anteiso-C17:0 CoA Anteisoheptadecanoyl-CoA in the cytoplasm. 14-methyl-hexa-decanoyl-ACP[acyl-carrier-protein] transferase (EC 2.3.1.180), encoded by 525337.3.peg.1324. MetaNetX MNXR53361.
- 2-methylbutanoyl-CoA(4-) + acyl carrier protein <=> 2-methylbutanoyl-ACP,2-methylbutyryl-ACP + CoA in the cytoplasm. 2-methylbutanoyl-CoA[acyl-carrier-protein] transferase (EC 2.3.1.180), encoded by 525337.3.peg.1324. MetaNetX MNXR53357.
- 12-methyl-tetra-decanoyl-ACP + CoA <=> acyl carrier protein + fa4coa,Anteiso-C15:0 CoA Anteisopentadecanoyl-CoA in the cytoplasm. 12-methyl-tetra-decanoyl-ACP[acyl-carrier-protein] transferase (EC 2.3.1.180), encoded by 525337.3.peg.1324. MetaNetX MNXR53360.
- acyl carrier protein + isobutyryl-CoA(4-) <=> 2-methylpropionyl-ACP,isobutyryl-ACP + CoA in the cytoplasm. 2-methylpropionyl-CoA[acyl-carrier-protein] transferase (EC 2.3.1.180), encoded by 525337.3.peg.1324. MetaNetX MNXR53359.
- 14-methyl-pentadecanoyl-ACP + CoA <=> acyl carrier protein + fa6coa,Iso-C16:0 CoA Isohexadecanoyl-CoA in the cytoplasm. 14-methyl-pentadecanoyl-ACP[acyl-carrier-protein] transferase (EC 2.3.1.180), encoded by 525337.3.peg.1324. MetaNetX MNXR53365.
- 15-methyl-hexa-decanoyl-ACP + CoA <=> acyl carrier protein + fa11coa, Iso-C17:0 CoA Isoheptadecanoyl-CoA in the cytoplasm. 15-methyl-hexa-decanoyl-ACP[acyl-carrier-protein] transferase (EC 2.3.1.180), encoded by 525337.3.peg.1324. MetaNetX MNXR53363.
- 13-methyl-tetra-decanoyl-ACP + CoA <=> acyl carrier protein + fa3coa,Iso-C15:0 CoA Isopentadecanoyl-CoA in the cytoplasm. 13-methyl-tetra-decanoyl-ACP[acyl-carrier-protein] transferase (EC 2.3.1.180), encoded by 525337.3.peg.1324. MetaNetX MNXR53362.
- 12-methyl-tridecanoyl-ACP + CoA <=> acyl carrier protein + fa1coa,Iso-C14:0 CoA Isotetradecanoyl-CoA in the cytoplasm. 12-methyl-tridecanoyl-ACP[acyl-carrier-protein] transferase (EC 2.3.1.180), encoded by 525337.3.peg.1324. MetaNetX MNXR53364.
- acyl carrier protein + Isovaleryl-CoA <=> 3-methylbutanoyl-ACP,isovaleryl-ACP + CoA in the cytoplasm. 3-methylbutanoyl-CoA[acyl-carrier-protein] transferase (EC 2.3.1.180), encoded by 525337.3.peg.1324. MetaNetX MNXR53358.
- CoA + Palmitoyl-ACP (n-C16:0ACP) <=> acyl carrier protein + Palmitoyl-CoA (n-C16:0CoA) in the cytoplasm. hexadecanoyl-ACP[acyl-carrier-protein] transferase (EC 2.3.1.180), encoded by 525337.3.peg.1324. MetaNetX MNXR78083.
- CoA + Octadecanoyl-ACP (n-C18:0ACP) <=> acyl carrier protein + Stearoyl-CoA (n-C18:0CoA) in the cytoplasm. stearyl-ACP[acyl-carrier-protein] transferase (EC 2.3.1.180), encoded by 525337.3.peg.1324. MetaNetX MNXR53368.
- CoA + Myristoyl-ACP (n-C14:0ACP) <=> acyl carrier protein + Tetradecanoyl-CoA (n-C14:0CoA) in the cytoplasm. tetradecanoyl-ACP[acyl-carrier-protein] transferase (EC 2.3.1.180), encoded by 525337.3.peg.1324. MetaNetX MNXR53366.
- 1-tetradecanoyl-sn-glycerol 3-phosphate + Tetradecanoyl-CoA (n-C14:0CoA) => CoA + 1,2-ditetradecanoyl-sn-glycerol 3-phosphate in the cytoplasm. myristoyl-1-acylglycerol-3-phosphate O-acyltransferase (EC 2.3.1.51), encoded by 525337.3.peg.902. MetaNetX MNXR94333.
- CTP + H+ + 1,2-ditetradecanoyl-sn-glycerol 3-phosphate => CDP-1,2-ditetradecanoylglycerol + Diphosphate in the cytoplasm. CDP-diacylglycerol synthetase (n-C14:0) (EC 2.7.7.41), encoded by 525337.3.peg.911. MetaNetX MNXR82152.
- CDP-1,2-ditetradecanoylglycerol + Glycerol 3-phosphate => CMP + H+ + Phosphatidylglycerophosphate (ditetradecanoyl, n-C14:0) in the cytoplasm. Phosphatidylglycerol synthase (n-C14:0) (EC 2.7.8.5), encoded by 525337.3.peg.553. MetaNetX MNXR69693.
- 1-octadecanoyl-sn-glycerol 3-phosphate + Stearoyl-CoA (n-C18:0CoA) => CoA + 1,2-dioctadecanoyl-sn-glycerol 3-phosphate in the cytoplasm. stearoyl-1-acylglycerol-3-phosphate O-acyltransferase (EC 2.3.1.51), encoded by 525337.3.peg.902. MetaNetX MNXR94334.
- CTP + H+ + 1,2-dioctadecanoyl-sn-glycerol 3-phosphate => CDP-1,2-dioctadecanoylglycerol + Diphosphate in the cytoplasm. CDP-diacylglycerol synthetase (n-C18:0) (EC 2.7.7.41), encoded by 525337.3.peg.911. MetaNetX MNXR82154.
- CDP-1,2-dioctadecanoylglycerol + Glycerol 3-phosphate => CMP + H+ + Phosphatidylglycerophosphate (dioctadecanoyl, n-C18:0) in the cytoplasm. Phosphatidylglycerol synthase (n-C18:0) (EC 2.7.8.5), encoded by 525337.3.peg.553. MetaNetX MNXR69698.
- 1-hexadecanoyl-sn-glycerol 3-phosphate + Palmitoyl-CoA (n-C16:0CoA) => CoA + 1,2-dihexadecanoyl-sn-glycerol 3-phosphate in the cytoplasm. palmitoyl-1-acylglycerol-3-phosphate O-acyltransferase (EC 2.3.1.51), encoded by 525337.3.peg.902. MetaNetX MNXR94332.
- CTP + H+ + 1,2-dihexadecanoyl-sn-glycerol 3-phosphate => CDP-1,2-dihexadecanoylglycerol + Diphosphate in the cytoplasm. CDP-diacylglycerol synthetase (n-C16:0) (EC 2.7.7.41), encoded by 525337.3.peg.911. MetaNetX MNXR82153.
- CDP-1,2-dihexadecanoylglycerol + Glycerol 3-phosphate => CMP + H+ + Phosphatidylglycerophosphate (dihexadecanoyl, n-C16:0) in the cytoplasm. Phosphatidylglycerol synthase (n-C16:0) (EC 2.7.8.5), encoded by 525337.3.peg.553. MetaNetX MNXR69695.
- 1-isotetradecanoyl-sn-glycerol 3-phosphate (12-methyl-tridecanoyl, iso-C14) + fa1coa,Iso-C14:0 CoA Isotetradecanoyl-CoA => CoA + H+ + 1,2-diisotetradecanoyl-sn-glycerol 3-phosphate (12-methyl-tridecanoyl, iso-C14) in the cytoplasm. isotetradecanoyl-1-acylglycerol-3-phosphate O-acyltransferase (EC 2.3.1.51), encoded by 525337.3.peg.902. MetaNetX MNXR28673.
- CTP + H+ + 1,2-diisotetradecanoyl-sn-glycerol 3-phosphate (12-methyl-tridecanoyl, iso-C14) => CDP-1,2-diisotetradecanoylglycerol (12-methyl-tridecanoyl, iso-C14) + Diphosphate in the cytoplasm. isotetradecanoyl-phosphatidate cytidylyltransferase (EC 2.7.7.41), encoded by 525337.3.peg.911. MetaNetX MNXR80503.
- CDP-1,2-diisotetradecanoylglycerol (12-methyl-tridecanoyl, iso-C14) + Glycerol 3-phosphate => CMP + H+ + Phosphatidylglycerophosphate (12-methyltridecanoyl, iso-C14) in the cytoplasm. isotetradecanoyl-CDPdiacylglycerolsn-glycerol-3-phosphate 3-phosphatidyltransferase (EC 2.7.8.5), encoded by 525337.3.peg.553. MetaNetX MNXR28718.
- Glycerol 3-phosphate + H+ + fa1coa,Iso-C14:0 CoA Isotetradecanoyl-CoA => 1-isotetradecanoyl-sn-glycerol 3-phosphate (12-methyl-tridecanoyl, iso-C14) + CoA in the cytoplasm. isotetradecanoyl-glycerol-3-phosphate O-acyltransferase (EC 2.3.1.15), encoded by 525337.3.peg.62 and 525337.3.peg.877. MetaNetX MNXR28664.
- 1-isopentadecanoyl-sn-glycerol 3-phosphate (13-methyl-tetradecanoyl, iso-C15) + fa3coa,Iso-C15:0 CoA Isopentadecanoyl-CoA => CoA + H+ + 1,2-diisopentadecanoyl-sn-glycerol 3-phosphate (13-methyl-tetradecanoyl, iso-C15) in the cytoplasm. isopentadecanoyl-1-acylglycerol-3-phosphate O-acyltransferase (EC 2.3.1.51), encoded by 525337.3.peg.902. MetaNetX MNXR28674.
- CTP + H+ + 1,2-diisopentadecanoyl-sn-glycerol 3-phosphate (13-methyl-tetradecanoyl, iso-C15) => CDP-1,2-diisopentadecanoylglycerol (13-methyl-tetradecanoyl, iso-C15) + Diphosphate in the cytoplasm. isopentadecanoyl-phosphatidate cytidylyltransferase (EC 2.7.7.41), encoded by 525337.3.peg.911. MetaNetX MNXR80504.
- CDP-1,2-diisopentadecanoylglycerol (13-methyl-tetradecanoyl, iso-C15) + Glycerol 3-phosphate => CMP + H+ + Phosphatidylglycerophosphate (13-methyltetradecanoyl, iso-C15) in the cytoplasm. isopentadecanoyl-CDPdiacylglycerolsn-glycerol-3-phosphate 3-phosphatidyltransferase (EC 2.7.8.5), encoded by 525337.3.peg.553. MetaNetX MNXR28719.
- Glycerol 3-phosphate + H+ + fa3coa,Iso-C15:0 CoA Isopentadecanoyl-CoA => 1-isopentadecanoyl-sn-glycerol 3-phosphate (13-methyl-tetradecanoyl, iso-C15) + CoA in the cytoplasm. isopentadecanoyl-glycerol-3-phosphate O-acyltransferase (EC 2.3.1.15), encoded by 525337.3.peg.62 and 525337.3.peg.877. MetaNetX MNXR28665.
- 1-isoheptadecanoyl-sn-glycerol 3-phosphate (15-methyl-hexadecanoyl, iso-C17) + fa11coa, Iso-C17:0 CoA Isoheptadecanoyl-CoA => CoA + 1,2-diisoheptadecanoyl-sn-glycerol 3-phosphate (15-methyl-hexadecanoyl, iso-C17) in the cytoplasm. isoheptadecanoyl-1-acylglycerol-3-phosphate O-acyltransferase (EC 2.3.1.51), encoded by 525337.3.peg.902. MetaNetX MNXR28672.
- CTP + H+ + 1,2-diisoheptadecanoyl-sn-glycerol 3-phosphate (15-methyl-hexadecanoyl, iso-C17) => CDP-1,2-diisoheptadecanoylglycerol (15-methyl-hexadecanoyl, iso-C17) + Diphosphate in the cytoplasm. isoheptadecanoyl-phosphatidate cytidylyltransferase (EC 2.7.7.41), encoded by 525337.3.peg.911. MetaNetX MNXR80501.
- CDP-1,2-diisoheptadecanoylglycerol (15-methyl-hexadecanoyl, iso-C17) + Glycerol 3-phosphate => CMP + H+ + Phosphatidylglycerophosphate (15-methyl-hexadecanoyl, iso-C17) in the cytoplasm. isoheptadecanoyl-CDPdiacylglycerolsn-glycerol-3-phosphate 3-phosphatidyltransferase (EC 2.7.8.5), encoded by 525337.3.peg.553. MetaNetX MNXR28716.
- Glycerol 3-phosphate + fa11coa, Iso-C17:0 CoA Isoheptadecanoyl-CoA => 1-isoheptadecanoyl-sn-glycerol 3-phosphate (15-methyl-hexadecanoyl, iso-C17) + CoA in the cytoplasm. isoheptadecanoyl-glycerol-3-phosphate O-acyltransferase (EC 2.3.1.15), encoded by 525337.3.peg.62 and 525337.3.peg.877. MetaNetX MNXR28662.
- 1-isohexadecanoyl-sn-glycerol 3-phosphate (14-methyl-pentadecanoyl, iso-C16) + fa6coa,Iso-C16:0 CoA Isohexadecanoyl-CoA => CoA + H+ + 1,2-diisohexadecanoyl-sn-glycerol 3-phosphate (14-methyl-pentadecanoyl, iso-C16) in the cytoplasm. isohexadecanoyl-1-acylglycerol-3-phosphate O-acyltransferase (EC 2.3.1.51), encoded by 525337.3.peg.902. MetaNetX MNXR28676.
- CTP + H+ + 1,2-diisohexadecanoyl-sn-glycerol 3-phosphate (14-methyl-pentadecanoyl, iso-C16) => CDP-1,2-diisohexadecanoylglycerol (14-methyl-pentadecanoyl, iso-C16) + Diphosphate in the cytoplasm. isohexadecanoyl-phosphatidate cytidylyltransferase (EC 2.7.7.41), encoded by 525337.3.peg.911. MetaNetX MNXR80506.
- CDP-1,2-diisohexadecanoylglycerol (14-methyl-pentadecanoyl, iso-C16) + Glycerol 3-phosphate => CMP + H+ + Phosphatidylglycerophosphate (14-methylpentadecanoyl, iso-C16) in the cytoplasm. isohexadecanoyl-CDPdiacylglycerolsn-glycerol-3-phosphate 3-phosphatidyltransferase (EC 2.7.8.5), encoded by 525337.3.peg.553. MetaNetX MNXR28721.
- Glycerol 3-phosphate + H+ + fa6coa,Iso-C16:0 CoA Isohexadecanoyl-CoA => 1-isohexadecanoyl-sn-glycerol 3-phosphate (14-methyl-pentadecanoyl, iso-C16) + CoA in the cytoplasm. isohexadecanoyl-glycerol-3-phosphate O-acyltransferase (EC 2.3.1.15), encoded by 525337.3.peg.62 and 525337.3.peg.877. MetaNetX MNXR28667.
- 1-anteisopentadecanoyl-sn-glycerol 3-phosphate (12-methyl-tetradecanoyl, anteiso-C15) + fa4coa,Anteiso-C15:0 CoA Anteisopentadecanoyl-CoA => CoA + H+ + 1,2-dianteisopentadecanoyl-sn-glycerol 3-phosphate (12-methyl-tetradecanoyl, anteiso-C15) in the cytoplasm. anteisopentadecanoyl-1-acylglycerol-3-phosphate O-acyltransferase (EC 2.3.1.51), encoded by 525337.3.peg.902. MetaNetX MNXR28675.
- CTP + H+ + 1,2-dianteisopentadecanoyl-sn-glycerol 3-phosphate (12-methyl-tetradecanoyl, anteiso-C15) => CDP-1,2-dianteisopentadecanoylglycerol (12-methyl-tetradecanoyl, anteiso-C15) + Diphosphate in the cytoplasm. anteisopentadecanoyl-phosphatidate cytidylyltransferase (EC 2.7.7.41), encoded by 525337.3.peg.911. MetaNetX MNXR80505.
- CDP-1,2-dianteisopentadecanoylglycerol (12-methyl-tetradecanoyl, anteiso-C15) + Glycerol 3-phosphate => CMP + H+ + Phosphatidylglycerophosphate (12-methyl-tetradecanoyl, anteiso-C15) in the cytoplasm. anteisopentadecanoyl-CDPdiacylglycerolsn-glycerol-3-phosphate 3-phosphatidyltransferase (EC 2.7.8.5), encoded by 525337.3.peg.553. MetaNetX MNXR28720.
- fa4coa,Anteiso-C15:0 CoA Anteisopentadecanoyl-CoA + Glycerol 3-phosphate + H+ => 1-anteisopentadecanoyl-sn-glycerol 3-phosphate (12-methyl-tetradecanoyl, anteiso-C15) + CoA in the cytoplasm. anteisopentadecanoyl-glycerol-3-phosphate O-acyltransferase (EC 2.3.1.15), encoded by 525337.3.peg.62 and 525337.3.peg.877. MetaNetX MNXR28666.
- 1-anteisoheptadecanoyl-sn-glycerol 3-phosphate (14-methyl-hexadecanoyl, anteiso-C17) + fa12coa,Anteiso-C17:0 CoA Anteisoheptadecanoyl-CoA => CoA + 1,2-dianteisoheptadecanoyl-sn-glycerol 3-phosphate (14-methyl-hexadecanoyl, anteiso-C17) in the cytoplasm. anteisoheptadecanoyl-1-acylglycerol-3-phosphate O-acyltransferase (EC 2.3.1.51), encoded by 525337.3.peg.902. MetaNetX MNXR28671.
- CTP + H+ + 1,2-dianteisoheptadecanoyl-sn-glycerol 3-phosphate (14-methyl-hexadecanoyl, anteiso-C17) => CDP-1,2-dianteisoheptadecanoylglycerol (14-methyl-hexadecanoyl, anteiso-C17) + Diphosphate in the cytoplasm. anteisoheptadecanoyl-phosphatidate cytidylyltransferase (EC 2.7.7.41), encoded by 525337.3.peg.911. MetaNetX MNXR80502.
- CDP-1,2-dianteisoheptadecanoylglycerol (14-methyl-hexadecanoyl, anteiso-C17) + Glycerol 3-phosphate => CMP + H+ + Phosphatidylglycerophosphate (14-methyl-hexadecanoyl, anteiso-C17) in the cytoplasm. anteisoheptadecanoyl-CDPdiacylglycerolsn-glycerol-3-phosphate 3-phosphatidyltransferase (EC 2.7.8.5), encoded by 525337.3.peg.553. MetaNetX MNXR28717.
- fa12coa,Anteiso-C17:0 CoA Anteisoheptadecanoyl-CoA + Glycerol 3-phosphate => 1-anteisoheptadecanoyl-sn-glycerol 3-phosphate (14-methyl-hexadecanoyl, anteiso-C17) + CoA in the cytoplasm. anteisoheptadecanoyl-glycerol-3-phosphate O-acyltransferase (EC 2.3.1.15), encoded by 525337.3.peg.62 and 525337.3.peg.877. MetaNetX MNXR28663.
- Acetyl-CoA + H2O + 2,3,4,5-Tetrahydrodipicolinate <=> N Acetyl L 2 amino 6 oxopimelate + CoA in the cytoplasm. apolipoprotein N acyl transferase (EC 2.3.1.-), encoded by 525337.3.1281.peg or 525337.3.2758.peg. MetaNetX MNXR7835.
- 2 Phosphatidylglycerol (ditetradecanoyl, n-C14:0) <=> cardiolipin (tetratetradecanoyl, n-C14:0) + Glycerol in the cytoplasm. myristoyl-cardiolipin synthase (EC 2.7.8.-), encoded by 525337.3.peg.1024 or 525337.3.peg.196. MetaNetX MNXR94338.
- 2 Phosphatidylglycerol (dihexadecanoyl, n-C16:0) <=> cardiolipin (tetrahexadecanoyl, n-C16:0) + Glycerol in the cytoplasm. palmitoyl-cardiolipin synthase (EC 2.7.8.-), encoded by 525337.3.peg.1024 or 525337.3.peg.196. MetaNetX MNXR80553.
- 2 Phosphatidylglycerol (dioctadecanoyl, n-C18:0) <=> cardiolipin (tetraoctadecanoyl, n-C18:0) + Glycerol in the cytoplasm. stearoyl-cardiolipin synthase (EC 2.7.8.-), encoded by 525337.3.peg.1024 or 525337.3.peg.196. MetaNetX MNXR80555.
- 2 Phosphatidylglycerol (12-methyl-tetradecanoyl, anteiso-C15) <=> cardiolipin (12-methyl-tetradecanoyl, anteiso-C15) + Glycerol in the cytoplasm. anteisopentadecanoyl-cardiolipin synthase (EC 2.7.8.-), encoded by 525337.3.peg.1024 or 525337.3.peg.196. MetaNetX MNXR80560.
- 2 Phosphatidylglycerol (14-methyl-hexadecanoyl, anteiso-C17) <=> cardiolipin (14-methyl-hexadecanoyl, anteiso-C17) + Glycerol in the cytoplasm. anteisoheptadecanoyl-cardiolipin synthase (EC 2.7.8.-), encoded by 525337.3.peg.1024 or 525337.3.peg.196. MetaNetX MNXR80557.
- 2 Phosphatidylglycerol (12-methyltridecanoyl, iso-C14) <=> cardiolipin (12-methyl-tridecanoyl, iso-C14) + Glycerol in the cytoplasm. isotetradecanoyl-cardiolipin synthase (EC 2.7.8.-), encoded by 525337.3.peg.1024 or 525337.3.peg.196. MetaNetX MNXR80558.
- 2 Phosphatidylglycerol (13-methyltetradecanoyl, iso-C15) <=> cardiolipin (13-methyl-tetradecanoyl, iso-C15) + Glycerol in the cytoplasm. isopentadecanoyl-cardiolipin synthase (EC 2.7.8.-), encoded by 525337.3.peg.1024 or 525337.3.peg.196. MetaNetX MNXR80559.
- 2 Phosphatidylglycerol (14-methylpentadecanoyl, iso-C16) <=> cardiolipin (14-methyl-pentadecanoyl, iso-C16) + Glycerol in the cytoplasm. isohexadecanoyl-cardiolipin synthase (EC 2.7.8.-), encoded by 525337.3.peg.1024 or 525337.3.peg.196. MetaNetX MNXR80561.
- 2 Phosphatidylglycerol (15-methyl-hexadecanoyl, iso-C17) <=> cardiolipin (15-methyl-hexadecanoyl, iso-C17) + Glycerol in the cytoplasm. isoheptadecanoyl-cardiolipin synthase (EC 2.7.8.-), encoded by 525337.3.peg.1024 or 525337.3.peg.196. MetaNetX MNXR80556.
- Glycerol + NAD+ => glycerone + H+ + NADH in the cytoplasm. Glycerol dehydrogenase (EC 1.1.1.6), encoded by 525337.3.peg.1678. MetaNetX MNXR69172.
- ATP + Glycerol => ADP + Glycerol 3-phosphate + H+ in the cytoplasm. Glycerol Kinase (EC 2.7.1.30), encoded by 525337.3.peg.1847 or 525337.3.peg.2375. Rhea 21647; KEGG R00847; MetaNetX MNXR100348.
- Dodecanoyl-ACP (n-C12:0ACP) + Glycerol 3-phosphate => 1-acyl-sn-glycerol 3-phosphate(2-) + acyl carrier protein in the cytoplasm. glycerol-3-phosphate acyltransferase (C12:0) (EC 2.3.1.15), encoded by 525337.3.peg.62 and 525337.3.peg.877. MetaNetX MNXR55513.
- 1-acyl-sn-glycerol 3-phosphate(2-) + Dodecanoyl-ACP (n-C12:0ACP) => acyl carrier protein + 1,2-didodecanoyl-sn-glycerol 3-phosphate in the cytoplasm. 1-tetradecanoyl-sn-glycerol 3-phosphate O-acyltransferase (n-C12:0) (EC 2.3.1.51), encoded by 525337.3.peg.902. MetaNetX MNXR68311.
- CTP + H+ + 1,2-didodecanoyl-sn-glycerol 3-phosphate => CDP-1,2-didodecanoylglycerol + Diphosphate in the cytoplasm. CDP-diacylglycerol synthetase (n-C12:0) (EC 2.7.7.41), encoded by 525337.3.peg.911. MetaNetX MNXR68647.
- CDP-1,2-didodecanoylglycerol + Glycerol 3-phosphate => CMP + H+ + Phosphatidylglycerophosphate (didodecanoyl, n-C12:0) in the cytoplasm. Phosphatidylglycerol synthase (n-C12:0) (EC 2.7.8.5), encoded by 525337.3.peg.553. MetaNetX MNXR69692.
- Glycerol 3-phosphate + Myristoyl-ACP (n-C14:0ACP) => 1-tetradecanoyl-sn-glycerol 3-phosphate + acyl carrier protein in the cytoplasm. glycerol-3-phosphate acyltransferase (C14:0) (EC 2.3.1.15), encoded by 525337.3.peg.62 and 525337.3.peg.877. MetaNetX MNXR69065.
- 1-tetradecanoyl-sn-glycerol 3-phosphate + Myristoyl-ACP (n-C14:0ACP) => acyl carrier protein + 1,2-ditetradecanoyl-sn-glycerol 3-phosphate in the cytoplasm. 1-tetradecanoyl-sn-glycerol 3-phosphate O-acyltransferase (n-C14:0) (EC 2.3.1.51), encoded by 525337.3.peg.902. MetaNetX MNXR81582.
- Glycerol 3-phosphate + cis-tetradec-7-enoyl-[acyl-carrier protein] (n-C14:1) => 1-tetradec-7-enoyl-sn-glycerol 3-phosphate + acyl carrier protein in the cytoplasm. glycerol-3-phosphate acyltransferase (C14:1) (EC 2.3.1.15), encoded by 525337.3.peg.62 and 525337.3.peg.877. MetaNetX MNXR69066.
- 1-tetradec-7-enoyl-sn-glycerol 3-phosphate + cis-tetradec-7-enoyl-[acyl-carrier protein] (n-C14:1) => acyl carrier protein + 1,2-ditetradec-7-enoyl-sn-glycerol 3-phosphate in the cytoplasm. 1-tetradec-7-enoyl-sn-glycerol 3-phosphate O-acyltransferase (n-C14:1) (EC 2.3.1.51), encoded by 525337.3.peg.902. MetaNetX MNXR68313.
- CTP + H+ + 1,2-ditetradec-7-enoyl-sn-glycerol 3-phosphate => CDP-1,2-ditetradec-7-enoylglycerol + Diphosphate in the cytoplasm. CDP-diacylglycerol synthetase (n-C14:1) (EC 2.7.7.41), encoded by 525337.3.peg.911. MetaNetX MNXR68649.
- CDP-1,2-ditetradec-7-enoylglycerol + Glycerol 3-phosphate => CMP + H+ + Phosphatidylglycerophosphate (ditetradec-7-enoyl, n-C14:1) in the cytoplasm. Phosphatidylglycerol synthase (n-C14:1) (EC 2.7.8.5), encoded by 525337.3.peg.553. MetaNetX MNXR69694.
- Glycerol 3-phosphate + Palmitoyl-ACP (n-C16:0ACP) => 1-hexadecanoyl-sn-glycerol 3-phosphate + acyl carrier protein in the cytoplasm. glycerol-3-phosphate acyltransferase (C16:0) (EC 2.3.1.15), encoded by 525337.3.peg.62 and 525337.3.peg.877. MetaNetX MNXR69067.
- 1-hexadecanoyl-sn-glycerol 3-phosphate + Palmitoyl-ACP (n-C16:0ACP) => acyl carrier protein + 1,2-dihexadecanoyl-sn-glycerol 3-phosphate in the cytoplasm. 1-hexadecanoyl-sn-glycerol 3-phosphate O-acyltransferase (n-C16:0) (EC 2.3.1.51), encoded by 525337.3.peg.902. MetaNetX MNXR81583.
- Glycerol 3-phosphate + cis-hexadec-9-enoyl-[acyl-carrier protein] (n-C16:1) => 1-hexadec-9-enoyl-sn-glycerol 3-phosphate + acyl carrier protein in the cytoplasm. glycerol-3-phosphate acyltransferase (C16:1) (EC 2.3.1.15), encoded by 525337.3.peg.62 and 525337.3.peg.877. MetaNetX MNXR82925.
- 1-hexadec-9-enoyl-sn-glycerol 3-phosphate + cis-hexadec-9-enoyl-[acyl-carrier protein] (n-C16:1) => acyl carrier protein + 1,2-dihexadec-9-enoyl-sn-glycerol 3-phosphate in the cytoplasm. 1-hexadec-7-enoyl-sn-glycerol 3-phosphate O-acyltransferase (n-C16:1) (EC 2.3.1.51), encoded by 525337.3.peg.902. MetaNetX MNXR81585.
- CTP + H+ + 1,2-dihexadec-9-enoyl-sn-glycerol 3-phosphate => CDP-1,2-dihexadec-9-enoylglycerol + Diphosphate in the cytoplasm. CDP-diacylglycerol synthetase (n-C16:1) (EC 2.7.7.41), encoded by 525337.3.peg.911. MetaNetX MNXR68652.
- CDP-1,2-dihexadec-9-enoylglycerol + Glycerol 3-phosphate => CMP + H+ + Phosphatidylglycerophosphate (dihexadec-9-enoyl, n-C16:1) in the cytoplasm. Phosphatidylglycerol synthase (n-C16:1) (EC 2.7.8.5), encoded by 525337.3.peg.553. MetaNetX MNXR69697.
- Glycerol 3-phosphate + Octadecanoyl-ACP (n-C18:0ACP) => 1-octadecanoyl-sn-glycerol 3-phosphate + acyl carrier protein in the cytoplasm. glycerol-3-phosphate acyltransferase (C18:0) (EC 2.3.1.15), encoded by 525337.3.peg.62 and 525337.3.peg.877. MetaNetX MNXR82926.
- 1-octadecanoyl-sn-glycerol 3-phosphate + Octadecanoyl-ACP (n-C18:0ACP) => acyl carrier protein + 1,2-dioctadecanoyl-sn-glycerol 3-phosphate in the cytoplasm. 1-octadecanoyl-sn-glycerol 3-phosphate O-acyltransferase (n-C18:0) (EC 2.3.1.51), encoded by 525337.3.peg.902. MetaNetX MNXR81586.
- Glycerol 3-phosphate + cis-octadec-11-enoyl-[acyl-carrier protein] (n-C18:1) => 1-octadec-11-enoyl-sn-glycerol 3-phosphate + acyl carrier protein in the cytoplasm. glycerol-3-phosphate acyltransferase (C18:1) (EC 2.3.1.15), encoded by 525337.3.peg.62 and 525337.3.peg.877. MetaNetX MNXR82928.
- 1-octadec-11-enoyl-sn-glycerol 3-phosphate + cis-octadec-11-enoyl-[acyl-carrier protein] (n-C18:1) => acyl carrier protein + 1,2-dioctadec-11-enoyl-sn-glycerol 3-phosphate in the cytoplasm. 1-octadec-7-enoyl-sn-glycerol 3-phosphate O-acyltransferase (n-C18:1) (EC 2.3.1.51), encoded by 525337.3.peg.902. MetaNetX MNXR81588.
- CTP + H+ + 1,2-dioctadec-11-enoyl-sn-glycerol 3-phosphate => CDP-1,2-dioctadec-11-enoylglycerol + Diphosphate in the cytoplasm. CDP-diacylglycerol synthetase (n-C18:1) (EC 2.7.7.41), encoded by 525337.3.peg.911. MetaNetX MNXR68654.
- CDP-1,2-dioctadec-11-enoylglycerol + Glycerol 3-phosphate => CMP + H+ + Phosphatidylglycerophosphate (dioctadec-11-enoyl, n-C18:1) in the cytoplasm. Phosphatidylglycerol synthase (n-C18:1) (EC 2.7.8.5), encoded by 525337.3.peg.553. MetaNetX MNXR69699.
- CTP + Glycerol 3-phosphate + H+ => CDPglycerol + Diphosphate in the cytoplasm. glycerol-3-phosphate cytidylyltransferase (EC 2.7.7.39), no gene assigned. MetaNetX MNXR99874.
- Glycerol 3-phosphate + NAD+ <=> Dihydroxyacetone phosphate + H+ + NADH in the cytoplasm. Glycerol-3-Phosphate Dehydrogenase (NAD) (EC 1.1.1.94), encoded by 525337.3.peg.527. MetaNetX MNXR2438.
- Glycerol 3-phosphate + NADP+ => Dihydroxyacetone phosphate + H+ + NADPH in the cytoplasm. glycerol-3-phosphate dehydrogenase (NADP) (EC 1.1.1.94), encoded by 525337.3.peg.527. Rhea 11099; KEGG R00844; MetaNetX MNXR99877.
- Glycerol 3-phosphate + Ubiquinone-8 => Dihydroxyacetone phosphate + Ubiquinol-8 in the cytoplasm. glycerol-3-phosphate dehydrogenase (ubiquinone-8) (EC 1.1.99.5), encoded by 525337.3.peg.2374. MetaNetX MNXR69074.
- Glycerol 3-phosphate + Menaquinone 8 => Dihydroxyacetone phosphate + Menaquinol 8 in the cytoplasm. glycerol-3-phosphate dehydrogenase (menaquinone-8) (EC 1.1.99.5), encoded by 525337.3.peg.2374. MetaNetX MNXR26706.
- 2-Demethylmenaquinone 8 + Glycerol 3-phosphate => 2-Demethylmenaquinol 8 + Dihydroxyacetone phosphate in the cytoplasm. glycerol-3-phosphate dehydrogenase (demethylmenaquinone-8) (EC 1.1.99.5), encoded by 525337.3.peg.2374. MetaNetX MNXR69075.
- FAD + Glycerol 3-phosphate => Dihydroxyacetone phosphate + FADH2 in the cytoplasm. glycerol 3 phosphate dehydrogenase FAD (EC 1.1.5.3), encoded by 525337.3.peg.2374. MetaNetX MNXR82937.
- 1,2-Diacyl-sn-glycerol (didodecanoyl, n-C12:0) + ATP => ADP + H+ + 1,2-didodecanoyl-sn-glycerol 3-phosphate in the cytoplasm. diacylglycerol kinase (n-C12:0) (EC 2.7.1.107), encoded by 525337.3.peg.973. MetaNetX MNXR94179.
- 1,2-Diacyl-sn-glycerol (ditetradecanoyl, n-C14:0) + ATP => ADP + H+ + 1,2-ditetradecanoyl-sn-glycerol 3-phosphate in the cytoplasm. diacylglycerol kinase (n-C14:0) (EC 2.7.1.107), encoded by 525337.3.peg.973. MetaNetX MNXR94180.
- 1,2-Diacyl-sn-glycerol (ditetradec-7-enoyl, n-C14:1) + ATP => ADP + H+ + 1,2-ditetradec-7-enoyl-sn-glycerol 3-phosphate in the cytoplasm. diacylglycerol kinase (n-C14:1) (EC 2.7.1.107), encoded by 525337.3.peg.973. MetaNetX MNXR94181.
- 1,2-Diacyl-sn-glycerol (dihexadecanoyl, n-C16:0) + ATP => ADP + H+ + 1,2-dihexadecanoyl-sn-glycerol 3-phosphate in the cytoplasm. diacylglycerol kinase (n-C16:0) (EC 2.7.1.107), encoded by 525337.3.peg.973. MetaNetX MNXR82117.
- 1,2-Diacyl-sn-glycerol (dihexadec-9-enoyl, n-C16:1) + ATP => ADP + H+ + 1,2-dihexadec-9-enoyl-sn-glycerol 3-phosphate in the cytoplasm. diacylglycerol kinase (n-C16:1) (EC 2.7.1.107), encoded by 525337.3.peg.973. MetaNetX MNXR94182.
- 1,2-Diacyl-sn-glycerol (dioctadecanoyl, n-C18:0) + ATP => ADP + H+ + 1,2-dioctadecanoyl-sn-glycerol 3-phosphate in the cytoplasm. diacylglycerol kinase (n-C18:0) (EC 2.7.1.107), encoded by 525337.3.peg.973. MetaNetX MNXR94183.
- 1,2-Diacyl-sn-glycerol (dioctadec-11-enoyl, n-C18:1) + ATP => ADP + H+ + 1,2-dioctadec-11-enoyl-sn-glycerol 3-phosphate in the cytoplasm. diacylglycerol kinase (n-C18:1) (EC 2.7.1.107), encoded by 525337.3.peg.973. MetaNetX MNXR94184.
- sn-Glycero-3-phosphocholine + H2O => Choline + Glycerol 3-phosphate + H+ in the cytoplasm. Glycerophosphodiester Phosphodiesterase (Glycerophosphocholine) (EC 3.1.4.2, 3.1.4.46), encoded by 525337.3.peg.2065 or 525337.3.peg.2529 or 525337.3.peg.760. Rhea 16064; KEGG R01030; MetaNetX MNXR100410.
- sn-Glycero-3-phosphoethanolamine + H2O => Ethanolamine + Glycerol 3-phosphate + H+ in the cytoplasm. Glycerophosphodiester phosphodiesterase (Glycerophosphoethanolamine) (EC 3.1.4.46), encoded by 525337.3.peg.2065 or 525337.3.peg.2529 or 525337.3.peg.760. MetaNetX MNXR2803.
- Glycerophosphoglycerol + H2O => Glycerol 3-phosphate + Glycerol + H+ in the cytoplasm. Glycerophosphodiester phosphodiesterase (Glycerophosphoglycerol) (EC 3.1.4.46), encoded by 525337.3.peg.2065 or 525337.3.peg.2529 or 525337.3.peg.760. MetaNetX MNXR69183.
- 1,2-Dianteisoheptadecanoyl-sn-glycerol + ATP => ADP + H+ + 1,2-dianteisoheptadecanoyl-sn-glycerol 3-phosphate (14-methyl-hexadecanoyl, anteiso-C17) in the cytoplasm. anteisoheptadecanoyl-Diacylglycerol kinase (EC 2.7.1.107), encoded by 525337.3.peg.973. MetaNetX MNXR28711.
- 1,2-Dianteisopentadecanoyl-sn-glycerol + ATP => ADP + H+ + 1,2-dianteisopentadecanoyl-sn-glycerol 3-phosphate (12-methyl-tetradecanoyl, anteiso-C15) in the cytoplasm. anteisopentadecanoyl-Diacylglycerol kinase (EC 2.7.1.107), encoded by 525337.3.peg.973. MetaNetX MNXR28714.
- 1,2-Diisoheptadecanoyl-sn-glycerol + ATP => ADP + H+ + 1,2-diisoheptadecanoyl-sn-glycerol 3-phosphate (15-methyl-hexadecanoyl, iso-C17) in the cytoplasm. isoheptadecanoyl-Diacylglycerol kinase (EC 2.7.1.107), encoded by 525337.3.peg.973. MetaNetX MNXR28710.
- 1,2-Diisohexadecanoyl-sn-glycerol + ATP => ADP + H+ + 1,2-diisohexadecanoyl-sn-glycerol 3-phosphate (14-methyl-pentadecanoyl, iso-C16) in the cytoplasm. isohexadecanoyl-Diacylglycerol kinase (EC 2.7.1.107), encoded by 525337.3.peg.973. MetaNetX MNXR28715.
- 1,2-Diisopentadecanoyl-sn-glycerol + ATP => ADP + H+ + 1,2-diisopentadecanoyl-sn-glycerol 3-phosphate (13-methyl-tetradecanoyl, iso-C15) in the cytoplasm. isopentadecanoyl-Diacylglycerol kinase (EC 2.7.1.107), encoded by 525337.3.peg.973. MetaNetX MNXR28713.
- 1,2-Diisotetradecanoyl-sn-glycerol + ATP => ADP + H+ + 1,2-diisotetradecanoyl-sn-glycerol 3-phosphate (12-methyl-tridecanoyl, iso-C14) in the cytoplasm. isotetradecanoyl-Diacylglycerol kinase (EC 2.7.1.107), encoded by 525337.3.peg.973. MetaNetX MNXR28712.